Fatty Acid Degradation in Secundilactobacillus collinoides
Subsystem of Lactobacillus collinoides strain 237 (Tjmoutinho/Lactobacillus), a genome-scale metabolic model of Secundilactobacillus collinoides. It holds 3 reactions and 15 genes.
The model file names no subsystems; reactions are grouped by the subsystem or pathway that their identifiers have in BiGG, VMH, KEGG or MetaCyc, so a group may be only a fragment of its pathway.

1. (S)-3-Hydroxybutanoyl-CoA:NAD+ oxidoreductase, EC 1.1.1.211, 1.1.1.35
   NAD + (S)-3-Hydroxybutyryl-CoA ⇌ NADH + H+ + Acetoacetyl-CoA  (cytosol)
   Genes: (33960_._6_._peg_._1579 or 33960_._6_._peg_._1618 or 33960_._6_._peg_._1835 or 33960_._6_._peg_._2378) or (33960_._6_._peg_._1579 or 33960_._6_._peg_._1618 or 33960_._6_._peg_._1835 or 33960_._6_._peg_._2378)

2. Acetyl-CoA:acetyl-CoA C-acetyltransferase, EC 2.3.1.9
   2 Acetyl-CoA ⇌ CoA + Acetoacetyl-CoA  (cytosol)
   Genes: 33960_._6_._peg_._1062 or 33960_._6_._peg_._1062

3. primary_alcohol:NAD+ oxidoreductase, EC 1.1.1.1, 1.1.1.71
   NAD + 1-Alcohol ⇌ NADH + H+ + RCHO  (cytosol)
   Genes: 33960_._6_._peg_._1540 or 33960_._6_._peg_._2033 or 33960_._6_._peg_._2376 or 33960_._6_._peg_._2900 or 33960_._6_._peg_._3280 or 33960_._6_._peg_._3580 or 33960_._6_._peg_._3616 or 33960_._6_._peg_._3617 or 33960_._6_._peg_._655 or 33960_._6_._peg_._675